One subsystem of bin13_IDBA_re-assembly_contigs.fa_assembly.RAST.mdl (vicru93/Community-scale-metabolic-modelling-in-AD), a genome-scale metabolic model of an organism or community that the file does not name: 4 reactions and 7 genes.
The model file names no subsystems; reactions are grouped by the subsystem or pathway that their identifiers have in BiGG, VMH, KEGG or MetaCyc, so a group may be only a fragment of its pathway.

1. (R,R)-tartrate hydro-lyase (oxaloacetate-forming), EC 4.2.1.32
   Tartrate -> H2O + Oxaloacetate  (cytosol)
   Genes: bin13_IDBA_re-assembly_contigs.fa_assembly.RAST.CDS.2226 and bin13_IDBA_re-assembly_contigs.fa_assembly.RAST.CDS.2227

2. 4-hydroxy-2-oxoglutarate glyoxylate-lyase (pyruvate-forming), EC 4.1.3.16, 4.1.3.42
   4-Hydroxy-2-oxoglutarate <-> Pyruvate + Glyoxalate  (cytosol)
   Genes: bin13_IDBA_re-assembly_contigs.fa_assembly.RAST.CDS.2423

3. aldehyde dehydrogenase (glyoxylate, NAD)
   H2O + NAD + Glyoxalate <-> NADH + 2 H+ + Oxalate  (cytosol)
   Genes: bin13_IDBA_re-assembly_contigs.fa_assembly.RAST.CDS.947_mRNA and bin13_IDBA_re-assembly_contigs.fa_assembly.RAST.CDS.947

4. 2-Phosphoglycolate phosphohydrolase, EC 3.1.3.18
   H2O + 2-Phosphoglycolate -> Phosphate + Glycolate  (cytosol)
   Genes: bin13_IDBA_re-assembly_contigs.fa_assembly.RAST.CDS.878_mRNA and bin13_IDBA_re-assembly_contigs.fa_assembly.RAST.CDS.878

Subsystem: Glyoxylate and dicarboxylate metabolism